1383068.3 (emmamglass/PATHGENN), a genome-scale metabolic model of Campylobacter jejuni subsp. jejuni 00-2544: subsystems with one or two reactions
The model file names no subsystems; reactions are grouped by the subsystem or pathway that their identifiers have in BiGG, VMH, KEGG or MetaCyc, so a group may be only a fragment of its pathway.
Identifiers like nja:NSJP_1710 are KEGG genes, often of other species, which seem to stand in for this genome's matching genes.

beta-alanine biosynthesis II
- CoA + ATP + Propionate → AMP + Propionyl-CoA + PPi + H+ in the cytosol. Propionate--Coa Ligase (EC 6.2.1.1, 6.2.1.17), encoded by cje:Cj1537c.

Phosphonate and phosphinate metabolism
- 3-Phosphonopyruvate → Phosphoenolpyruvate + H+ in the cytosol. Phosphoenolpyruvate 2,3-phosphonomutase (EC 5.4.2.9), encoded by nja:NSJP_1710.

Biosynthesis of unsaturated fatty acids
- 3-Oxostearoyl-CoA + NADPH + H+ ⇌ 3-Hydroxystearoyl-CoA + NADP in the cytosol. rxn07573 (EC 1.1.1.-), encoded by pmx:PERMA_1399 or cje:Cj0435.

Styrene degradation
- Acrylamide + H2O → Acrylate + NH3 in the cytosol. Acrylamidase (EC 3.5.1.4), encoded by lagg:B0E33_10030 or vei:Veis_0353.
- NH3 + PACT → Benzyl cyanide + 2 H2O + H+ in the cytosol. NIT2 (NITRILASE 2) (EC 3.5.5.1), encoded by cji:CJSA_0999.

beta-Alanine metabolism
- L-Aspartate + H+ → beta-Alanine + CO2 in the cytosol. L-Aspartate 1-Carboxy-Lyase (Beta-Alanine-Forming) (EC 4.1.1.11, 4.1.1.15), encoded by hey:MWE_1561 or cje:Cj0296c.
- Pantoate + ATP + beta-Alanine → PPi + AMP + 2 H+ + PAN in the cytosol. Pantoate:Beta-Alanine Ligase (Amp-Forming) (EC 6.3.2.1), encoded by cje:Cj0297c.

Benzoate degradation
- 2-Hydroxymuconate ⇌ 4-Oxalocrotonate in the cytosol. 4-oxalocrotonate tautomerase (EC 5.3.2.-, 5.3.2.6), encoded by cjj:CJJ81176_0297 or cje:Cj1255.
- 2-Pyrone-4,6-dicarboxylate + H2O ⇌ 4-Carboxy-2-hydroxyhexa-2,4-dienedioate + H+ in the cytosol. 2-Pyrone-4,6-dicarboxylate lactonohydrolase (EC 3.1.1.57), encoded by svc:STVA_09650.

Xylene degradation
- 2-Hydroxy-5-methyl-cis,cis-muconate ⇌ 2-Oxo-5-methyl-cis-muconate in the cytosol. 2-Hydroxy-5-Methyl-Cis,Cis-Muconate 2-Oxo-5-Methyl-Cis-Muconate Isomerase (EC 5.3.2.-), encoded by cjj:CJJ81176_0297 or cje:Cj1255.

Cyanoamino acid metabolism
- alpha-Aminopropiononitrile + 2 H2O + H+ ⇌ D-Alanine + NH3 in the cytosol. alpha-Aminopropiononitrile aminohydrolase (EC 3.5.5.1), encoded by cji:CJSA_0999.
- 4-Amino-4-cyanobutanoic acid + 2 H2O ⇌ D-Glutamate + NH3 in the cytosol. gamma-Amino-gamma-cyanobutanoate aminohydrolase (EC 3.5.5.1), encoded by cji:CJSA_0999.

dTDP-3-acetamido-alpha-D-fucose biosynthesis
- dTDP-3-amino-3,6-dideoxy-alpha-D-galactopyranose + 2-Oxoglutarate ⇌ TDP-3-keto-6-deoxy--alphaD-galactose + L-Glutamate in the cytosol. Dtdp-3-Amino-3,6-Dideoxy-Alpha-D-Galactopyranose:2-Oxoglutarate Aminotransferase (EC 2.6.1.90), encoded by ag:AAS55722.

Glycosphingolipid biosynthesis - ganglio series
- GM2 + H2O ⇌ N-Acetyl-beta-D-galactosamine + GM3 in the cytosol. N-Acetyl-D-galactosaminyl-(N-acetylneuraminyl)-D-galactosyl-D- glucosylceramide N-acetylhexosaminohydrolase (EC 3.2.1.52), encoded by gdj:Gdia_1396.

molybdenum cofactor biosynthesis
- Molybdopterin + ATP ⇌ 5'-O-{[({[(5aR,8R,9aR)-2-amino-4-oxo-6-sulfanyl-7-sulfido-3,5,5a,8,9a,10-hexahydro-4H-pyrano[3,2-g]pteridin-8-yl]methoxy}phosphinato)oxy]phosphinato}adenosine + PPi in the cytosol. ATP:molybdopterin adenylyltransferase (EC 2.7.7.75), encoded by cje:Cj0725c.
- Molybdate + 5'-O-{[({[(5aR,8R,9aR)-2-amino-4-oxo-6-sulfanyl-7-sulfido-3,5,5a,8,9a,10-hexahydro-4H-pyrano[3,2-g]pteridin-8-yl]methoxy}phosphinato)oxy]phosphinato}adenosine + H+ ⇌ Mo-molybdopterin + H2O + AMP in the cytosol. Adenylyl-Molybdopterin:Molybdate Molybdate Transferase (Amp-Forming) (EC 2.10.1.1), encoded by pds:CAY62_06185 or iva:Isova_2221 or aai:AARI_04680 or cji:CJSA_0812 or cje:Cj1519 or fpl:Ferp_1948.

Ascorbate and aldarate metabolism
- L-Ascorbate 6-phosphate + H2O ⇌ 3-keto-L-gulonate-6-phosphate in the cytosol. L-ascorbate 6-phosphate lactonase (EC 3.1.1.-), encoded by slg:SLGD_01534.

Drug metabolism - other enzymes
- 6-Thioinosine 5'-monophosphate + H2O + NAD ⇌ 6-Thioxanthine 5'-monophosphate + NADH + H+ in the cytosol. 6-thioinosine 5'-monophosphate:NAD+ oxidoreductase (EC 1.1.1.205), encoded by cju:C8J_0999 or net:Neut_2250.
- H2O + ATP + L-Glutamine + 6-Thioxanthine 5'-monophosphate ⇌ 6-Thioguanosine monophosphate + PPi + AMP + L-Glutamate + 3 H+ in the cytosol. 6-Thioxanthine 5'-Monophosphate:L-Glutamine Amido-Ligase (Amp-Forming) (EC 6.3.5.2), encoded by cje:Cj1248.

Carbon fixation in photosynthetic organisms
- D-fructose-6-phosphate + Glyceraldehyde3-phosphate ⇌ D-Xylulose5-phosphate + D-Erythrose4-phosphate in the cytosol. Transketolase, Putative (EC 2.2.1.1), encoded by cje:Cj1645.
- D-Erythrose4-phosphate + Glycerone-phosphate ⇌ Sedoheptulose 1,7-bisphosphate in the cytosol. Sedoheptulose 1,7-Bisphosphate D-Glyceraldehyde-3-Phosphate-Lyase (EC 4.1.2.-, 4.1.2.13), encoded by cje:Cj0597.

Kdo transfer to lipid IVA III (Chlamydia)
- CMP-KDO + kdo2-lipid iva ⇌ Kdo3-lipid IVA + CMP + H+ in the cytosol. Cmp-3-Deoxy-D-Manno-Oct-2-Ulosonate:(Kdo)2-Lipid Iva 3-Deoxy-D-Manno-Oct-2-Ulosonate Transferase [(2->8) Glycosidic Bond-Forming] (EC 2.4.99.14), encoded by hor:Hore_18890 or hhl:Halha_2401 or ntn:D5366_02860 or cje:Cj0707.

Taurine and hypotaurine metabolism
- ATP + Acetate ⇌ Acetylphosphate + ADP in the cytosol. Acetate Kinase (Ec:2.7.2.1) (EC 2.7.2.15), encoded by cjp:A911_03355.
- Phosphate + Acetyl-CoA ⇌ CoA + Acetylphosphate in the cytosol. Acetyl-Coa:Phosphate Acetyltransferase (EC 2.3.1.8), encoded by cjeu:N565_00716.

superpathway of seleno-compound metabolism
- Selenide + O-Acetyl-L-serine ⇌ Selenocysteine + Acetate in the cytosol. O3-Acetyl-L-serine acetate-lyase (adding hydrogen sulfide) (EC 2.5.1.47), encoded by cje:Cj0912c.

C5-Branched dibasic acid metabolism
- cis-Aconitate + H+ → Itaconate + CO2 in the cytosol. cis-Aconitate carboxy-lyase (EC 4.1.1.6), encoded by span:AWL63_01670.
- Itaconate + ATP + CoA ⇌ Itaconyl-CoA + ADP + Phosphate in the cytosol. Itaconate--CoA ligase (ADP-forming) (EC 6.2.1.5), encoded by cjj:CJJ81176_0559 or cje:Cj0533.

base-degraded thiamine salvage
- NH3 + Toxopyrimidine → (4-amino-2-methylpyrimidin-5-yl)methanaminium + H2O + H+ in the cytosol. 4-amino-5-aminomethyl-2-methylpyrimidine aminohydrolase (EC 3.5.99.2), encoded by cjs:CJS3_0429.

Metabolism of xenobiotics by cytochrome P450
- Chloral hydrate + NADH + H+ ⇌ Trichloroethanol + H2O + NAD in the cytosol. Trichloroethanol:NAD+ oxidoreductase (EC 1.1.1.1), encoded by xyl:ET495_11770.

Chloroalkane and chloroalkene degradation
- cis-3-Chloro-2-propene-1-ol + NAD ⇌ cis-3-Chloroallyl aldehyde + NADH + H+ in the cytosol. cis-3-Chloro-2-propene-1-ol:NAD+ oxidoreductase (EC 1.1.1.1), encoded by xyl:ET495_11770.
- Ethyne + H2O + ATP + H+ + Reducedferredoxin ⇌ Ethylene + ADP + Phosphate + Oxidizedferredoxin in the cytosol. Reduced Ferredoxin:Acetylene Oxidoreductase (Atp-Hydrolysing) (EC 1.18.6.1), encoded by mae:Maeo_0506 or ctyk:CTK_C16040.

Naphthalene degradation
- (2-Naphthyl)methanol + NAD ⇌ 2-Naphthaldehyde + NADH + H+ in the cytosol. Alcohol:Nad+ Oxidoreductase (EC 1.1.1.1), encoded by xyl:ET495_11770.
- 1-Naphthalenemethanol + NAD ⇌ 1-Naphthaldehyde + NADH + H+ in the cytosol. 1-Hydroxymethylnaphthalene:Nad+ Oxidoreductase (EC 1.1.1.1), encoded by xyl:ET495_11770.

Fatty Acid Degradation
- 1-Alcohol + NAD ⇌ RCHO + NADH + H+ in the cytosol. primary_alcohol:NAD+ oxidoreductase (EC 1.1.1.1, 1.1.1.71), encoded by xyl:ET495_11770.

Tyrosine metabolism
- 3,4-Dihydroxymandelaldehyde + NADH + H+ ⇌ 3,4-Dihydroxyphenylethyleneglycol + NAD in the cytosol. 3,4-Dihydroxyphenylglycolaldehyde Reductase (EC 1.1.1.1), encoded by xyl:ET495_11770.
- 3-Fumarylpyruvate + H2O → Pyruvate + H+ + Fumarate in the cytosol. 3-Fumarylpyruvate Fumarylhydrolase (EC 3.7.1.-, 3.7.1.20, 3.7.1.5), encoded by gsr:GS3922_09205.

Retinol metabolism
- Retinol + NAD ⇌ Retinal + NADH + H+ in the cytosol. Retinol Dehydrogenase (EC 1.1.1.1, 1.1.1.105), encoded by xyl:ET495_11770.

Aminoacyl-tRNA biosynthesis
- Glu-tRNA(Gln) + H2O + ATP + L-Glutamine ⇌ Gln-tRNA(Gln) + ADP + Phosphate + L-Glutamate + H+ in the cytosol. Glu-Trna(Gln):L-Glutamine Amido-Ligase(Adp-Forming) (EC 6.3.5.7), encoded by cjej:N564_01027 or cje:Cj0398 or cje:Cj1197c.
- Asn-tRNA(Asn) + ADP + Phosphate + L-Glutamate + 2 H+ ⇌ Asp-tRNA(Asn) + H2O + ATP + L-Glutamine in the cytosol. Asp-tRNA(Asn):L-glutamine amido-ligase (ADP-forming) (EC 6.3.5.6), encoded by cjej:N564_01027 or cje:Cj0398 or cje:Cj1197c.

Sphingolipid metabolism
- Cerebroside + 5-acetamido-3,5-dideoxy-D-glycero-beta-D-galacto-non-2-ulopyranosonate ⇌ GM4 + H2O in the cytosol. Acylneuraminyl hydrolase (EC 3.2.1.18), encoded by avt:NCTC3438_00966.

S-methyl-5'-thioadenosine degradation III
- H2O + H+ + 5-Methylthioadenosine ⇌ 5'-Deoxy-5'-methylthioinosine + NH3 in the cytosol. S-Methyl-5'-Thioadenosine Amidohydrolase (EC 3.5.4.31), encoded by mvn:Mevan_0800.

Galactose metabolism
- UDP-glucose ⇌ UDP-galactose in the cytosol. 4-epimerase (EC 5.1.3.2), encoded by cje:Cj1131c.
- UDP-galactose ⇌ UDP-D-galacto-1,4-furanose in the cytosol. UDP-D-galactopyranose furanomutase (EC 5.4.99.9), encoded by cje:Cj1439c.

cyanate degradation
- H+ + H2CO3 ⇌ H2O + CO2 in the cytosol. Carbonic acid hydro-lyase (EC 4.2.1.1), encoded by cje:Cj0237.

Ether lipid metabolism
- 1-Radyl-2-acyl-sn-glycero-3-phosphocholine + H2O ⇌ 1-Alkyl-sn-glycero-3-phosphocholine + Carboxylic acid + H+ in the cytosol. Plasmanylcholine 2-acylhydrolase (EC 3.1.1.4), encoded by cjej:N564_01347.
- Plasmenylethanolamine + H2O ⇌ 1-Alkenylglycerophosphoethanolamine + Carboxylic acid + H+ in the cytosol. Plasmenylethanolamine 2-acylhydrolase (EC 3.1.1.4), encoded by cjej:N564_01347.

Butirosin and neomycin biosynthesis
- NADPH + FMN + H+ ⇌ NADP + FMNH2 in the cytosol. FMN reductase (EC 1.5.1.-, 1.5.1.29, 1.5.1.38), encoded by arh:AHiyo8_35660.

Phenylpropanoid biosynthesis
- 4-Coumarate + H+ → 4-Vinylphenol + CO2 in the cytosol. phenylacrylic acid decarboxylase (EC 4.1.1.-), encoded by cje:Cj0768c.
- Caffeate + H+ → 3,4-Dihydroxystyrene + CO2 in the cytosol. rxn02415 (EC 4.1.1.-), encoded by cje:Cj0768c.

Fluorobenzoate degradation
- 5-Fluoromuconolactone + H2O ⇌ F- + 2 H+ + Maleylacetate in the cytosol. 5-fluoromuconolactone lactonohydrolase (EC 3.1.1.45), encoded by xba:C7S18_18470.
- 4-Fluoromuconolactone + H2O ⇌ 2 H+ + F- + Maleylacetate in the cytosol. 4-fluoromuconolactone lactonohydrolase (EC 3.1.1.45), encoded by xba:C7S18_18470.

trehalose degradation I (low osmolarity)
- H2O + Trehalose 6-phosphate ⇌ beta-D-Glucose + beta-D-Glucose 6-phosphate in the cytosol. R06113 (EC 3.2.1.122, 3.2.1.93), encoded by elp:P12B_c3817.

superpathway of (Kdo)2-lipid A biosynthesis
- D-Ribulose5-phosphate ⇌ D-Arabinose5-phosphate in the cytosol. D-Arabinose-5-Phosphate Aldose-Ketose-Isomerase (EC 5.3.1.13), encoded by cje:Cj1443c.

Biosynthesis of ansamycins
- Aminofructose 6-phosphate + ribose-5-phosphate ⇌ Iminoerythrose 4-phosphate + Sedoheptulose7-phosphate in the cytosol. 1-deoxy-1-imino-D-erythrose 4-phosphate synthase (EC 2.2.1.1), encoded by cje:Cj1645.

L-proline biosynthesis II (from arginine)
- H2O + 2 H+ + Citrulline → CO2 + NH3 + Ornithine in the cytosol. L-Citrulline N5-carbamoyldihydrolase (EC 3.5.1.20), no gene assigned.

superpathway of fatty acid biosynthesis II (plant)
- NADH + H+ + (2E)-Hexadecenoyl-[acp] → NAD + Palmitoyl-ACP in the cytosol. Trans Hexadecenoyl-[Acp] Reductase (EC 1.3.1.9), no gene assigned.

iron reduction and absorption
- 2 Fe2+ [extracellular] → 2 Fe2+ [cytosol]. RXN-9458.ce, no gene assigned.

C4 photosynthetic carbon assimilation cycle, NAD-ME type
- L-Alanine [extracellular] → L-Alanine [cytosol]. L-alanine transport via diffusion (extracellular to periplasm), no gene assigned.